One subsystem of Clostridium_sp_L2_50_kbase_refined (hzauzqy/Exogenous-Nutrients), a genome-scale metabolic model of an organism or community that the file does not name: 14 reactions and 8 genes.

reaction | equation | compartment | EC | gene rule | PMID
1-deoxy-D-xylulose 5-phosphate synthase | Glyceraldehyde 3-phosphate + H+ + Pyruvate -> CO2 + 1-deoxy-D-xylulose 5-phosphate | cytosol | 2.2.1.7 | Clostridium_sp._L2-50.fna_assembly.RAST.CDS.1567 or Clostridium_sp._L2-50.fna_assembly.RAST.CDS.2253 | -
1-deoxy-D-xylulose reductoisomerase, reversible | 1-deoxy-D-xylulose 5-phosphate + H+ + NADPH <-> 2-C-methyl-D-erythritol 4-phosphate + NADP+ | cytosol | - | Clostridium_sp._L2-50.fna_assembly.RAST.CDS.1314 | -
2-C-methyl-D-erythritol 4-phosphate cytidylyltransferase | 2-C-methyl-D-erythritol 4-phosphate + CTP + H+ -> 4-(cytidine 5-diphospho)-2-C-methyl-D-erythritol + Diphosphate | cytosol | 2.7.7.60 | Clostridium_sp._L2-50.fna_assembly.RAST.CDS.2434 or Clostridium_sp._L2-50.fna_assembly.RAST.CDS.479 | -
4-(cytidine 5-diphospho)-2-C-methyl-D-erythritol kinase | 4-(cytidine 5-diphospho)-2-C-methyl-D-erythritol + ATP -> 2-phospho-4-(cytidine 5-diphospho)-2-C-methyl-D-erythritol + ADP + H+ | cytosol | 2.7.1.148 | Clostridium_sp._L2-50.fna_assembly.RAST.CDS.439 | -
2-C-methyl-D-erythritol 2,4-cyclodiphosphate synthase | 2-phospho-4-(cytidine 5-diphospho)-2-C-methyl-D-erythritol -> 2-C-methyl-D-erythritol 2,4-cyclodiphosphate + CMP | cytosol | 4.6.1.12 | Clostridium_sp._L2-50.fna_assembly.RAST.CDS.1770 | -
2C-methyl-D-erythritol 2,4 cyclodiphosphate dehydratase | 2-C-methyl-D-erythritol 2,4-cyclodiphosphate + NADH -> 1-hydroxy-2-methyl-2-(E)-butenyl 4-diphosphate + H2O + NAD+ | cytosol | - | - | -
4-hydroxy-3-methylbut-2-enyl diphosphate reductase (NADP), reversible | 1-hydroxy-2-methyl-2-(E)-butenyl 4-diphosphate + H+ + NADPH <-> Dimethylallyl diphosphate + H2O + NADP+ | cytosol | - | - | -
isopentenyl-diphosphateNAD(P)+ oxidoreductase | 1-hydroxy-2-methyl-2-(E)-butenyl 4-diphosphate + H+ + NADPH -> H2O + Isopentenyl diphosphate + NADP+ | cytosol | - | - | -
geranylgeranyltranstransferase | 2-trans,6-trans,10-trans-geranylgeranyl diphosphate(3-) + Isopentenyl diphosphate -> all-trans-Pentaprenyl diphosphate + Diphosphate | cytosol | 2.5.1.81 | Clostridium_sp._L2-50.fna_assembly.RAST.CDS.132 | -
trans-pentaprenyltranstransferase | Isopentenyl diphosphate + all-trans-Pentaprenyl diphosphate -> all-trans-Hexaprenyl diphosphate + Diphosphate | cytosol | 2.5.1.- | Clostridium_sp._L2-50.fna_assembly.RAST.CDS.132 | -
trans-hexaprenyltranstransferase | all-trans-Hexaprenyl diphosphate + Isopentenyl diphosphate -> all-trans-Heptaprenyl diphosphate + Diphosphate | cytosol | 2.5.1.- | Clostridium_sp._L2-50.fna_assembly.RAST.CDS.132 | -
all-trans-Heptaprenyltransferase | all-trans-Heptaprenyl diphosphate + Isopentenyl diphosphate -> all-trans-Octaprenyl diphosphate + Diphosphate | cytosol | - | - | -
di-trans,poly-cis-Decaprenyl-diphosphate:isopentenyl-diphosphate | 7 Isopentenyl diphosphate + trans,trans,cis-Geranylgeranyl diphosphate -> 7 Diphosphate + Undecaprenyl diphosphate | cytosol | - | - | -
prenyl transferase | Farnesyl diphosphate + 4 Isopentenyl diphosphate -> all-trans-Heptaprenyl diphosphate + 4 Diphosphate | cytosol | - | Clostridium_sp._L2-50.fna_assembly.RAST.CDS.132 | -

Genes: Clostridium_sp._L2-50.fna_assembly.RAST.CDS.439, Clostridium_sp._L2-50.fna_assembly.RAST.CDS.1314, Clostridium_sp._L2-50.fna_assembly.RAST.CDS.1567, Clostridium_sp._L2-50.fna_assembly.RAST.CDS.2253, Clostridium_sp._L2-50.fna_assembly.RAST.CDS.132, Clostridium_sp._L2-50.fna_assembly.RAST.CDS.1770, Clostridium_sp._L2-50.fna_assembly.RAST.CDS.2434, Clostridium_sp._L2-50.fna_assembly.RAST.CDS.479

Subsystem: Terpenoid backbone biosynthesis